One subsystem of AGORA2 Enterococcus faecalis TX0635 WH245, a genome-scale metabolic model of Enterococcus faecalis TX0635 WH245, version 2.01: 12 reactions and 6 genes.

reaction | equation | compartment | EC | gene rule | PMID
1-deoxy-D-xylulose 5-phosphate synthase | Glyceraldehyde 3-phosphate + H+ + Pyruvate → CO2 + 1-deoxy-D-xylulose 5-phosphate | cytosol | 4.1.3.37 | - | -
1-deoxy-D-xylulose reductoisomerase | 1-deoxy-D-xylulose 5-phosphate + H+ + NADPH → 2-C-methyl-D-erythritol 4-phosphate + NADP+ | cytosol | 1.1.1.267 | - | -
2-C-methyl-D-erythritol 4-phosphate cytidylyltransferase | 2-C-methyl-D-erythritol 4-phosphate + CTP + H+ → 4-(cytidine 5-diphospho)-2-C-methyl-D-erythritol + Diphosphate | cytosol | 2.7.7.60 | UMA_RS16660 | -
4-(cytidine 5-diphospho)-2-C-methyl-D-erythritol kinase | 4-(cytidine 5-diphospho)-2-C-methyl-D-erythritol + ATP → 2-phospho-4-(cytidine 5-diphospho)-2-C-methyl-D-erythritol + ADP + H+ | cytosol | 2.7.1.148 | UMA_RS06795 | -
2-C-methyl-D-erythritol 2,4-cyclodiphosphate synthase | 2-phospho-4-(cytidine 5-diphospho)-2-C-methyl-D-erythritol → 2-C-methyl-D-erythritol 2,4-cyclodiphosphate + CMP | cytosol | 4.6.1.12 | UMA_RS06750 | -
2C-methyl-D-erythritol 2,4 cyclodiphosphate dehydratase | 2-C-methyl-D-erythritol 2,4-cyclodiphosphate + NADH → 1-hydroxy-2-methyl-2-(E)-butenyl 4-diphosphate + H2O + NAD+ | cytosol | 1.17.7.1 | - | -
1-hydroxy-2-methyl-2-(E)-butenyl 4-diphosphate reductase (dmpp) | 1-hydroxy-2-methyl-2-(E)-butenyl 4-diphosphate + H+ + NADH → Dimethylallyl diphosphate + H2O + NAD+ | cytosol | 1.17.1.2 | - | -
geranylgeranyltranstransferase | 2-trans,6-trans,10-trans-geranylgeranyl diphosphate(3-) + Isopentenyl diphosphate → all-trans-Pentaprenyl diphosphate + Diphosphate | cytosol | 2.5.1.81 | (UMA_RS16385 or UMA_RS05890) or UMA_RS05885 | -
trans-pentaprenyltranstransferase | Isopentenyl diphosphate + all-trans-Pentaprenyl diphosphate → all-trans-Hexaprenyl diphosphate + Diphosphate | cytosol | 2.5.1.90 | (UMA_RS16385 or UMA_RS05890) or UMA_RS05885 | -
trans-hexaprenyltranstransferase | all-trans-Hexaprenyl diphosphate + Isopentenyl diphosphate → all-trans-Heptaprenyl diphosphate + Diphosphate | cytosol | 2.5.1.30 | (UMA_RS16385 or UMA_RS05890) and UMA_RS05885 | -
all-trans-Heptaprenyltransferase | all-trans-Heptaprenyl diphosphate + Isopentenyl diphosphate → all-trans-Octaprenyl diphosphate + Diphosphate | cytosol | 2.5.1.90 | - | -
prenyl transferase | Farnesyl diphosphate + 4 Isopentenyl diphosphate → all-trans-Heptaprenyl diphosphate + 4 Diphosphate | cytosol | 2.5.1.30 | - | -

Subsystem: Terpenoid backbone biosynthesis